One subsystem of Hyphomicrobium-nitrativorans (paromita98/RECONSTRUCTION-OF-GENOME-SCALE-METABOLIC-MODEL), a genome-scale metabolic model of Hyphomicrobium nitrativorans: 4 reactions and 4 genes.

1. Acetyl-CoA:acetyl-CoA C-acetyltransferase, EC 2.3.1.9
   2 Acetyl-CoA <=> CoA + Acetoacetyl-CoA  (cytosol)
   Genes: NC_022997_1_2401796_2400630 or NC_022997_1_627319_626147 or NC_022997_1_964539_965708

2. Isopentenyl-diphosphate delta3-delta2-isomerase, EC 5.3.3.2
   Isopentenyldiphosphate <=> DMAPP  (cytosol)

3. butanoyl-CoA:acetyl-CoA C-butanoyltransferase, EC 2.3.1.9, 2.3.1.16
   Acetyl-CoA + Butyryl-CoA <=> CoA + 3-Oxohexanoyl-CoA  (cytosol)
   Genes: NC_022997_1_2401796_2400543

4. Isopentenyl phosphate isomerase, EC 5.3.3.2
   Isopentenyl phosphate <=> DMAP  (cytosol)

Subsystem: mevalonate pathway I